Transport, Outer Membrane in an organism or community that the file does not name
Subsystem of lane821s003038_bin.1.o (franciscozorrilla/soil_auxo), a genome-scale metabolic model of an organism or community that the file does not name. It holds 10 reactions.
The model file names no subsystems; reactions are grouped by the subsystem or pathway that their identifiers have in BiGG, VMH, KEGG or MetaCyc, so a group may be only a fragment of its pathway.

1. 1,4-alpha-D-glucan transport via diffusion (extracellular to periplasm) irreversible (14GLUCANtexi), EC 2.4.1.161
   1,4-alpha-D-glucan [extracellular space] → 1,4-alpha-D-glucan [periplasm]

2. 2 5 diketo D gluconate transport via diffusion  extracellular to periplasm (25DKGLCNtex)
   2,5-diketo-D-gluconate [extracellular space] ⇌ 2,5-diketo-D-gluconate [periplasm]

3. L oxoproline transport via diffusion  extracellular (5OXPROtex)
   5-Oxoproline [extracellular space] ⇌ 5-Oxoproline [periplasm]

4. Adenosine transport via diffusion (extracellular to periplasm) (ADNtex)
   Adenosine [extracellular space] ⇌ Adenosine [periplasm]

5. Cinnamic acid transport  diffusion  extra organism (CINNMtex)
   Trans-Cinnamate [extracellular space] ⇌ Trans-Cinnamate [periplasm]

6. Fe-enterobactin transport via ton system (extracellular) (FEENTERtonex)
   Fe-enterobactin [extracellular space] + H+ [periplasm] → Fe-enterobactin [periplasm] + H+ [cytosol]

7. Maltohexaose transport via diffusion (extracellular to periplasm) irreversible (MALTHXtexi)
   Maltohexaose [extracellular space] → Maltohexaose [periplasm]

8. Pentasulfonate transport via diffusion  extracellular to periplasm (PENTSOtex)
   Pentanesulfonate [extracellular space] ⇌ Pentanesulfonate [periplasm]

9. Propanol transport via diffusion (extracellular to periplasm) (PPOHtex)
   1-Propanol [extracellular space] ⇌ 1-Propanol [periplasm]

10. Uridine transport via diffusion (extracellular to periplasm) (URItex)
   Uridine [extracellular space] ⇌ Uridine [periplasm]